Organism: Saccharomyces cerevisiae S288C
Source: YMDB

## Proteins
Probable 1-acyl-sn-glycerol-3-phosphate acyltransferase (SLC1, YDL052C, P33333); Glycerol-3-phosphate O-acyltransferase 1 (GPT1, YBL011W, P32784); Glycerol-3-phosphate O-acyltransferase 2 (GPT2, YKR067W, P36148); Lysophospholipid acyltransferase (ALE1, YOR175C, Q08548); CDP-diacylglycerol--glycerol-3-phosphate 3-phosphatidyltransferase (PGS1, YCL004W, P25578); Phosphatidate cytidylyltransferase (CDS1, YBR029C, P38221); Cardiolipin synthase (CRD1, YDL142C, Q07560); Lipase 5 (TGL5, YOR081C, Q12043); Lipase 4 (TGL4, YKR089C, P36165); Phosphatidylglycerophosphatase GEP4, mitochondrial (GEP4, YHR100C, P38812); Taz1p (N1NWI7); Cld1p (N1P9W4); Mitochondrial distribution and morphology protein 35 (MDM35, YKL053C-A, O60200); Mitochondrial distribution and morphology protein 10 (MDM10, YAL010C, P18409); Maintenance of mitochondrial morphology protein 1 (MMM1, YLL006W, P41800); Mitochondrial distribution and morphology protein 34 (MDM34, YGL219C, P53083); Phosphatidate cytidylyltransferase, mitochondrial (TAM41, YGR046W, P53230); Protein UPS1, mitochondrial (UPS1, YLR193C, Q05776); Lysophosphatidic acid:oleoyl-CoA acyltransferase 1 (LOA1, YPR139C, Q06508); Mitochondrial distribution and morphology protein 12 (MDM12, YOL009C, Q92328)

## Metabolites
Coenzyme A; Glycerol 3-phosphate; Pyrophosphate; LPA(16:0/0:0); Cytidine triphosphate; Palmityl-CoA; Dihydroxyacetone phosphate; Cytidine monophosphate; NADPH; NADP; hexadec-2-enoyl-CoA; palmitoyl-CoA; hydron; water; phosphate; PA(16:0/16:1(9Z)); CL(14:1(11Z)/15:1(11Z)/16:0/23:1(9Z)); 1-MLCL(0:0/16:0/16:0/16:0); 2-MLCL(16:0/16:0/16:0/0:0); CDP-DG(14:1(11Z)/15:1(11Z)); CDP-DG(16:0/23:1(9Z)); PA(14:1(11Z)/15:1(11Z)); PGP(16:0/16:0); PG(16:0/16:0); Glycerone phosphate

## Reactions of these enzymes among the pathway's metabolites
1. PA(14:1(11Z)/15:1(11Z)) + Hydrogen Ion + Cytidine triphosphate => Pyrophosphate + CDP-DG(14:1(11Z)/15:1(11Z)); enzyme: Phosphatidate cytidylyltransferase (CDS1), Phosphatidate cytidylyltransferase, mitochondrial (TAM41)
2. CDP-DG(14:1(11Z)/15:1(11Z)) + Glycerol 3-phosphate => PGP(16:0/16:0) + Hydrogen Ion + Cytidine monophosphate; enzyme: CDP-diacylglycerol--glycerol-3-phosphate 3-phosphatidyltransferase (PGS1)
3. PGP(16:0/16:0) + water => phosphate + PG(16:0/16:0); enzyme: Phosphatidylglycerophosphatase GEP4, mitochondrial (GEP4)
4. PG(16:0/16:0) + CDP-DG(16:0/23:1(9Z)) => Cytidine monophosphate + Hydrogen Ion + CL(14:1(11Z)/15:1(11Z)/16:0/23:1(9Z)); enzyme: Cardiolipin synthase (CRD1)
5. CL(14:1(11Z)/15:1(11Z)/16:0/23:1(9Z)) => 1-MLCL(0:0/16:0/16:0/16:0); enzyme: Cld1p (N1P9W4)
6. 2-MLCL(16:0/16:0/16:0/0:0) => CL(14:1(11Z)/15:1(11Z)/16:0/23:1(9Z)); enzyme: Taz1p (N1NWI7)

Pathway: Cardiolipin Biosynthesis CL(14:1(11Z)/15:1(11Z)/16:0/23:1(9Z)) (PW009836)